blankName (saracardoso/Metabolic_Models): Riboflavin metabolism
Organism: Homo sapiens
6 reactions and 13 genes.

1. MAR06509, EC 3.6.1.9, 3.6.1.18
   FAD + H2O => AMP + FMN + 2 H+  (cytosol)
   Genes: ENPP3 or ENPP1
   Evidence: PMID 11579996, 11946484, 1315502, 5636362, 8881717, 9211338

2. MAR06507, EC 3.1.3.2
   FMN + H2O => Pi + riboflavin  (cytosol)
   Genes: ACP3 or ACP5 or ACP4 or ACP1 or PXYLP1 or ACP6 or ACP7
   Evidence: PMID 12623014, 14630025 Closed in the default model.

3. MAR06506, EC 2.7.1.26
   ATP + riboflavin => ADP + FMN + H+  (cytosol)
   Genes: RFK
   Evidence: PMID 12623014, 14630025

4. MAR06508, EC 2.7.7.2
   ATP + FMN + H+ => FAD + PPi  (cytosol)
   Genes: FLAD1 or LENEP
   Evidence: PMID 16643857, 2157358, 6298797

5. MAR06510, EC 1.5.1.38
   FAD + H+ + NADH => FADH2 + NAD+  (cytosol)
   Evidence: PMID 10620517 Closed in the default model.

6. MAR06511, EC 1.5.1.30
   FAD + H+ + NADPH => FADH2 + NADP+  (cytosol)
   Genes: BLVRB
   Evidence: PMID 10620517

Genes: RFK, ACP3, ACP5, ACP4, ACP1, PXYLP1, ACP6, ACP7, FLAD1, LENEP, ENPP3, ENPP1, BLVRB